One subsystem of 2702.473 (emmamglass/bacterialvaginosis_interactions), a genome-scale metabolic model of Gardnerella vaginalis: 17 reactions and 21 genes.
The model file names no subsystems; reactions are grouped by the subsystem or pathway that their identifiers have in BiGG, VMH, KEGG or MetaCyc, so a group may be only a fragment of its pathway.
The model names genes by KEGG entries, such as gvg:HMPREF0421_20388. These are probably homologs, not this organism's own genes.

1. Phosphoglucomutase, EC 5.4.2.2, 5.4.2.5
   Glucose-1-phosphate <-> D-glucose-6-phosphate  (cytosol)
   Genes: gvg:HMPREF0421_20388 or salx:SALLE_v1c03860

2. Glucose-6-Phosphate Isomerase, EC 5.1.3.15, 5.3.1.9
   D-glucose-6-phosphate <-> beta-D-Glucose 6-phosphate  (cytosol)
   Genes: gva:HMPREF0424_0343

3. Glucokinase, EC 2.7.1.1, 2.7.1.2
   ATP + beta-D-Glucose <-> ADP + H+ + beta-D-Glucose 6-phosphate  (cytosol)
   Genes: gvh:HMPREF9231_0053

4. Glucose-6-Phosphate Isomerase, EC 5.3.1.9
   beta-D-Glucose 6-phosphate <-> D-fructose-6-phosphate  (cytosol)
   Genes: gva:HMPREF0424_0343

5. (S)-Lactate:NAD+ oxidoreductase, EC 1.1.1.27
   L-Lactate + NAD <-> NADH + Pyruvate + H+  (cytosol)
   Genes: gva:HMPREF0424_0663

6. pyruvate dehydrogenase E1 component alpha subunit, EC 1.2.4.1, 2.2.1.6, 4.1.1.1
   Pyruvate + TPP + H+ -> CO2 + 2-Hydroxyethyl-ThPP  (cytosol)
   Genes: gva:HMPREF0424_1043

7. ATP:pyruvate 2-O-phosphotransferase, EC 2.7.1.40
   ADP + Phosphoenolpyruvate + H+ <-> ATP + Pyruvate  (cytosol)
   Genes: gva:HMPREF0424_0607

8. 3-PGK, EC 2.7.2.3
   3-Phosphoglycerate + ATP <-> 1,3-Bisphospho-D-glycerate + ADP  (cytosol)
   Genes: dsd:GD606_04755 or gvg:HMPREF0421_20767 or gvh:HMPREF9231_0796

9. 3-phosphoglyceraldehyde dehydrogenase, EC 1.2.1.12, 1.2.1.59
   NAD + Phosphate + Glyceraldehyde3-phosphate <-> NADH + H+ + 1,3-Bisphospho-D-glycerate  (cytosol)
   Genes: gva:HMPREF0424_0471

10. 2-Phospho-D-glycerate 2,3-phosphomutase, EC 5.4.2.1, 5.4.2.11, 5.4.2.12
   3-Phosphoglycerate <-> 2-Phospho-D-glycerate  (cytosol)
   Genes: bcho:BcFMB_06125 or mib:UY43_C0001G0586 or gvg:HMPREF0421_20538 or lfe:LAF_0135

11. 14-3-2-protein, EC 4.2.1.11
   2-Phospho-D-glycerate <-> H2O + Phosphoenolpyruvate  (cytosol)
   Genes: gva:HMPREF0424_0662

12. ALCOHOL-DEHYDROG-RXN, EC 1.1.1.1, 1.1.1.71
   Ethanol + NAD <-> NADH + H+ + Acetaldehyde  (cytosol)
   Genes: gva:HMPREF0424_0254

13. Alpha-D-Glucose-1-Phosphate Phosphohydrolase, EC 3.1.3.10
   H2O + Glucose-1-phosphate -> Phosphate + ALPHA-D-GLUCOSE  (cytosol)
   Genes: gvh:HMPREF9231_1023

14. ATP:alpha-D-glucose 6-phosphotransferase, EC 2.7.1.1, 2.7.1.2
   ATP + ALPHA-D-GLUCOSE <-> ADP + H+ + 6-O-phosphonato-alpha-D-glucopyranose  (cytosol)
   Genes: gvh:HMPREF9231_0053

15. RXN-6182, EC 5.3.1.9
   6-O-phosphonato-alpha-D-glucopyranose <-> 6-O-phosphonato-beta-D-fructofuranose  (cytosol)
   Genes: gva:HMPREF0424_0343

16. 1,6-Diphosphofructose aldolase, EC 4.1.2.13
   1,6-di-O-phosphonato-beta-D-fructofuranose <-> Glycerone-phosphate + Glyceraldehyde3-phosphate  (cytosol)
   Genes: gva:HMPREF0424_0114

17. Triosephosphate Isomerase, EC 5.3.1.1
   Glyceraldehyde3-phosphate <-> Glycerone-phosphate  (cytosol)
   Genes: gva:HMPREF0424_0907 or tgy:X802_05030

Subsystem: Glycolysis / Gluconeogenesis